One subsystem of AGORA2 Barnesiella intestinihominis YIT 11860, a genome-scale metabolic model of Barnesiella intestinihominis YIT 11860, version 2.01: 51 reactions and 26 genes.

1. 2,3-Cyclic UMP 3-nucleotidohydrolase, EC 3.1.4.16
   2,3-cyclic UMP(1-) + H2O => 3-UMP(2-) + H+  (cytosol)
   Genes: g.27473.CDS.2813

2. 2,3-Cyclic CMP 3-nucleotidohydrolase, EC 3.1.4.16
   2,3-Cyclic CMP + H2O => 3-cmp + H+  (cytosol)
   Genes: g.27473.CDS.2813

3. 2,3-Cyclic AMP 3-nucleotidohydrolase, EC 3.1.4.16
   2,3-Cyclic AMP + H2O => 3-AMP(2-) + H+  (cytosol)
   Genes: g.27473.CDS.2813

4. 2,3-Cyclic GMP 3-nucleotidohydrolase, EC 3.1.4.16
   2,3-Cyclic GMP + H2O => 3-GMP + H+  (cytosol)
   Genes: g.27473.CDS.2813

5. Adenylate Kinase, EC 2.7.4.3
   AMP + ATP <=> 2 ADP  (cytosol)
   Genes: 742726.3.997_17.peg

6. adenylate kinase (dTTP)
   AMP + dTTP <=> ADP + dTDP  (cytosol)
   Genes: 742726.3.997_17.peg

7. Adentylate Kinase (GTP), EC 2.7.4.10, 2.7.4.4
   AMP + GTP <=> ADP + GDP  (cytosol)
   Genes: 742726.3.997_17.peg

8. Adenylosuccinate Synthase, EC 6.3.4.4
   L-aspartate + GTP + IMP => N6-(1,2-Dicarboxyethyl)-AMP + GDP + 2 H+ + phosphate  (cytosol)
   Genes: 742726.3.1752.peg

9. AMP nucleosidase, EC 3.2.2.4
   AMP + H2O => Adenine + alpha-D-Ribose 5-phosphate  (cytosol)
   Genes: g.27473.CDS.1640

10. Purine-Nucleoside Phosphorylase (Adenosine), EC 2.4.2.1
   Adenosine + phosphate <=> Adenine + alpha-D-Ribose 1-phosphate  (cytosol)
   Genes: g.27473.CDS.349 or g.27473.CDS.572

11. Purine-Nucleoside Phosphorylase (Xanthosine), EC 2.4.2.-, 2.4.2.1
   phosphate + xanthosine <=> alpha-D-Ribose 1-phosphate + Xanthine  (cytosol)
   Genes: g.27473.CDS.349 or g.27473.CDS.572

12. 3, 5-Bisphosphate Nucleotidase, EC 3.1.3.7, 3.1.3.97
   H2O + adenosine 3,5-bismonophosphate(4-) => AMP + phosphate  (cytosol)

13. CTP Synthase (NH3), EC 6.3.4.2
   ATP + Ammonium + UTP => ADP + CTP + 2 H+ + phosphate  (cytosol)
   Genes: g.27473.CDS.935

14. adenylate kinase (CTP)
   AMP + CTP <=> ADP + CDP  (cytosol)
   Genes: 742726.3.997_17.peg

15. Cytidylate Kinase (CMP), EC 2.7.4.14, 2.7.4.25
   ATP + CMP <=> ADP + CDP  (cytosol)
   Genes: g.27473.CDS.678 or g.27473.CDS.595

16. ribonucleoside-triphosphate reductase (CTP), EC 1.17.4.2
   CTP + Reduced thioredoxin => dCTP + H2O + Oxidized thioredoxin  (cytosol)
   Genes: g.27473.CDS.2423

17. adenylate kinase (dCTP)
   AMP + dCTP <=> ADP + dCDP  (cytosol)
   Genes: 742726.3.997_17.peg

18. Cytidylate Kinase (dCMP), EC 2.7.4.13, 2.7.4.14, 2.7.4.25
   ATP + dCMP <=> ADP + dCDP  (cytosol)
   Genes: g.27473.CDS.678 or g.27473.CDS.595

19. ATPcytidine 5-Phosphotransferase, EC 2.7.1.213, 2.7.1.48
   ATP + Cytidine => ADP + CMP + H+  (cytosol)
   Genes: g.27473.CDS.2568 or g.27473.CDS.2208

20. cytidine kinase (GTP), EC 2.7.1.213, 2.7.1.48
   Cytidine + GTP => CMP + GDP + H+  (cytosol)
   Genes: g.27473.CDS.2568 or g.27473.CDS.2208

21. ITPcytidine 5-phosphotransferase, EC 2.7.4.14
   Cytidine + ITP(3-) => CMP + H+ + IDP(3-)  (cytosol)
   Genes: g.27473.CDS.678 or g.27473.CDS.595

22. UTPcytidine 5-phosphotransferase, EC 2.7.1.48
   Cytidine + UTP => CMP + H+ + UDP  (cytosol)
   Genes: g.27473.CDS.2568 or g.27473.CDS.2208

23. Deoxyguanylate Kinase (dGMP:ATP), EC 2.7.4.12, 2.7.4.13, 2.7.4.8
   ATP + dGMP <=> ADP + dGDP  (cytosol)
   Genes: g.27473.CDS.1692

24. adenylate kinase (dGTP)
   AMP + dGTP <=> ADP + dGDP  (cytosol)
   Genes: 742726.3.997_17.peg

25. Deoxyuridine Kinase (ATP:Deoxyuridine), EC 2.7.1.145, 2.7.1.21
   ATP + Deoxyuridine => ADP + dUMP + H+  (cytosol)
   Genes: g.27473.CDS.2867

26. Thymidylate Synthase, EC 2.1.1.45
   dUMP + 5,10-Methylenetetrahydrofolate => 7,8-Dihydrofolate + dTMP  (cytosol)
   Genes: 742726.3.2543_20.peg

27. DTMP Kinase, EC 2.7.4.12, 2.7.4.13, 2.7.4.9
   ATP + dTMP => ADP + dTDP  (cytosol)

28. ATP:dUMP Phosphotransferase, EC 3.2.1.18
   ATP + dUMP <=> ADP + dUDP  (cytosol)
   Genes: g.27473.CDS.2724

29. adenylate kinase (dUTP)
   AMP + dUTP <=> ADP + dUDP  (cytosol)
   Genes: 742726.3.997_17.peg

30. Deoxyuridine Phosphorylase, EC 2.4.2.1, 2.4.2.2, 2.4.2.3, 2.4.2.4
   Deoxyuridine + phosphate <=> 2-Deoxy-D-ribose 1-phosphate + uracil  (cytosol)
   Genes: g.27473.CDS.349 or g.27473.CDS.572

31. IMP Dehydrogenase, EC 1.1.1.205
   H2O + IMP + NAD+ => H+ + NADH + Xanthosine 5-phosphate  (cytosol)
   Genes: 742726.3.1458_19.peg or 742726.3.384_19.peg

32. GMP Synthase, EC 6.3.5.2
   ATP + L-glutamine + H2O + Xanthosine 5-phosphate => AMP + L-glutamate + GMP + 2 H+ + Diphosphate  (cytosol)
   Genes: 742726.3.1394_17.peg

33. Guanylate Kinase (GMP:ATP), EC 2.7.4.8
   ATP + GMP <=> ADP + GDP  (cytosol)
   Genes: g.27473.CDS.1692

34. guanylate kinase (GMPdATP), EC 2.7.4.8
   dATP + GMP <=> dADP + GDP  (cytosol)
   Genes: g.27473.CDS.1692

35. adenylate kinase (dATP)
   AMP + dATP <=> ADP + dADP  (cytosol)
   Genes: 742726.3.997_17.peg

36. ATP:AMP Phosphotransferase Ec:2.7.4.11
   ATP + dAMP(2-) <=> ADP + dADP  (cytosol)
   Genes: g.27473.CDS.1206

37. 5-Nucleotidase (GMP), EC 3.1.3.5
   GMP + H2O => Guanosine + phosphate  (cytosol)
   Genes: g.27473.CDS.1945 or g.27473.CDS.2875

38. 5-Nucleotidase (XMP), EC 3.1.3.5
   H2O + Xanthosine 5-phosphate => phosphate + xanthosine  (cytosol)
   Genes: g.27473.CDS.1945 or g.27473.CDS.2875

39. 5-Nucleotidase (dAMP), EC 3.1.3.5, 3.1.3.89
   dAMP(2-) + H2O => 2-deoxyadenosine + phosphate  (cytosol)
   Genes: g.27473.CDS.1945 or g.27473.CDS.2875

40. 5-Nucleotidase (AMP), EC 3.1.3.5
   AMP + H2O => Adenosine + phosphate  (cytosol)
   Genes: g.27473.CDS.1945 or g.27473.CDS.2875

41. 5-Nucleotidase (dGMP), EC 3.1.3.5, 3.1.3.89
   dGMP + H2O => Deoxyguanosine + phosphate  (cytosol)
   Genes: g.27473.CDS.1945 or g.27473.CDS.2875

42. guanosine-3,5-bis(diphosphate) 3-diphosphatase, EC 3.1.7.2
   H2O + Guanosine 3,5-bis(diphosphate) => GDP + Diphosphate  (cytosol)
   Genes: g.27473.CDS.180

43. ribonucleoside-triphosphate reductase (ATP), EC 1.17.4.2
   ATP + Reduced thioredoxin => dATP + H2O + Oxidized thioredoxin  (cytosol)
   Genes: g.27473.CDS.2423

44. ribonucleoside-triphosphate reductase (GTP), EC 1.17.4.2
   GTP + Reduced thioredoxin => dGTP + H2O + Oxidized thioredoxin  (cytosol)
   Genes: g.27473.CDS.2423

45. Nucleoside triphosphate tripolyhydrolase, EC 3.1.5.1
   dGTP + H2O => Deoxyguanosine + triphosphate(5-)  (cytosol)
   Genes: g.27473.CDS.2487

46. adenylate kinase (Inorganic triphosphate), EC 2.7.4.3
   AMP + triphosphate(5-) <=> ADP + Diphosphate  (cytosol)
   Genes: g.27473.CDS.1206

47. ribonucleoside-triphosphate reductase (UTP), EC 1.17.4.2
   Reduced thioredoxin + UTP => dUTP + H2O + Oxidized thioredoxin  (cytosol)
   Genes: g.27473.CDS.2423

48. Sulfate Adenylyltransferase, EC 2.7.7.4
   ATP + H+ + sulfate => 5-adenylyl sulfate(2-) + Diphosphate  (cytosol)
   Genes: 742726.3.1788_13.peg

49. Thymidine Kinase (ATP:Thymidine), EC 2.7.1.145, 2.7.1.21
   ATP + Thymidine => ADP + dTMP + H+  (cytosol)
   Genes: g.27473.CDS.2867

50. UMP Kinase, EC 2.7.4.14, 2.7.4.22, 2.7.4.4
   ATP + UMP <=> ADP + UDP  (cytosol)
   Genes: 742726.3.peg.2351

51. Uridine triphosphate:AMP phosphotransferase, EC 2.7.4.10
   AMP + UTP <=> ADP + UDP  (cytosol)
   Genes: 742726.3.997_17.peg

Genes: g.27473.CDS.2813, 742726.3.997_17.peg, g.27473.CDS.1206, 742726.3.1752.peg, g.27473.CDS.1640, g.27473.CDS.935, g.27473.CDS.2568, g.27473.CDS.2208, g.27473.CDS.678, g.27473.CDS.595, g.27473.CDS.1692, g.27473.CDS.2867, g.27473.CDS.349, g.27473.CDS.572, 742726.3.1394_17.peg, 742726.3.1458_19.peg, 742726.3.384_19.peg, g.27473.CDS.1945, g.27473.CDS.2875, g.27473.CDS.2487, g.27473.CDS.180, g.27473.CDS.2423, 742726.3.1788_13.peg, 742726.3.2543_20.peg, 742726.3.peg.2351, g.27473.CDS.2724

Subsystem: Nucleotide interconversion